Biosynthesis of antibiotics in Rhodotorula toruloides NP11 (part 1 of 2)
Subsystem of Rhodosporidium toruloides-GEM_v1.3.0 (ranaabarghout/kinGEMs), a genome-scale metabolic model of Rhodotorula toruloides NP11. It holds 276 reactions and 190 genes.
The model file names no subsystems; reactions are grouped by the subsystem or pathway that their identifiers have in BiGG, VMH, KEGG or MetaCyc, so a group may be only a fragment of its pathway.

- D-erythrose 4-phosphate + H2O + phosphoenolpyruvate → 7-phospho-2-dehydro-3-deoxy-D-arabino-heptonic acid + phosphate in the mitochondrion. 2-deoxy-D-arabino-heptulosonate 7-phosphate synthetase (EC 2.5.1.54), encoded by RHTO_02272 or RHTO_03757. Included by getModelFromHomology
- (2S)-2-isopropyl-3-oxosuccinate + H+ → 4-methyl-2-oxopentanoate + CO2 in the cytoplasm. 2-oxo-4-methyl-3-carboxypentanoate decarboxylation (EC 2.6.1.42), encoded by RHTO_05760. Included by getModelFromHomology
- 4-methyl-2-oxopentanoate + H+ → 3-methylbutanal + CO2 in the cytoplasm. 4-methyl-2-oxopentanoate decarboxylase (EC 4.1.1.-), encoded by RHTO_00098. Identified from homology to Yarrowia lipolytica
- 3-methylbutanal + H+ + NADH → isoamylol + NAD in the cytoplasm. aldehyde dehydrogenase (isoamyl alcohol, NAD) (EC 1.1.1.-, 1.1.1.1, 1.1.1.284), encoded by RHTO_03062 or RHTO_03098 or RHTO_03559. Included by getModelFromHomology
- 3-methylbutanal + H+ + NADPH → isoamylol + NADP(+) in the cytoplasm. aldehyde dehydrogenase (isoamyl alcohol, NADP) (EC 1.1.1.2), encoded by RHTO_01922 or RHTO_01930 or RHTO_07249 or RHTO_07889. Included by getModelFromHomology
- acetaldehyde + H2O + NADP(+) → acetate + 2 H+ + NADPH in the cytoplasm. aldehyde dehydrogenase (acetaldehyde, NADP) (EC 1.2.1.4), encoded by RHTO_04310 or RHTO_04425 or RHTO_05838. Included by getModelFromHomology
- acetate + ATP + CoA → acetyl-CoA + AMP + diphosphate in the cytoplasm. acetyl-CoA synthetase (EC 6.2.1.1), encoded by RHTO_08027. Included by getModelFromHomology
- 2 acetyl-CoA → acetoacetyl-CoA + CoA in the cytoplasm. acetyl-CoA C-acetyltransferase (EC 2.3.1.9), encoded by RHTO_02048. Included by getModelFromHomology
- acetoacetyl-CoA + acetyl-CoA + H2O → 3-hydroxy-3-methylglutaryl-CoA + CoA + H+ in the cytoplasm. hydroxymethylglutaryl CoA synthase (EC 2.3.3.10), encoded by RHTO_02305. Included by getModelFromHomology
- 3-hydroxy-3-methylglutaryl-CoA + 2 H+ + 2 NADPH → (R)-mevalonate + CoA + 2 NADP(+) in the cytoplasm. hydroxymethylglutaryl CoA reductase (EC 1.1.1.34), encoded by RHTO_04045. Included by getModelFromHomology
- (R)-mevalonate + ATP → (R)-5-phosphomevalonic acid + ADP + H+ in the cytoplasm. mevalonate kinase (atp) (EC 2.7.1.36), encoded by RHTO_02122. Identified by MENECO to produce biomass components
- (R)-5-phosphomevalonic acid + ATP → (R)-5-diphosphomevalonic acid + ADP in the cytoplasm. phosphomevalonate kinase (EC 2.7.4.2), encoded by RHTO_02073. Included by getModelFromHomology
- (R)-5-diphosphomevalonic acid + ATP → ADP + CO2 + isopentenyl diphosphate + phosphate in the cytoplasm. mevalonate pyrophoshate decarboxylase (EC 4.1.1.33), encoded by RHTO_06005. Included by getModelFromHomology
- isopentenyl diphosphate + prenyl diphosphate(3-) → diphosphate + geranyl diphosphate in the cytoplasm. dimethylallyltranstransferase (EC 2.5.1.1, 2.5.1.10), encoded by RHTO_01660. Included by getModelFromHomology
- geranyl diphosphate + isopentenyl diphosphate → farnesyl diphosphate + diphosphate in the cytoplasm. geranyltranstransferase (EC 2.5.1.1, 2.5.1.10), encoded by RHTO_01660. Included by getModelFromHomology
- farnesyl diphosphate + isopentenyl diphosphate → geranylgeranyl diphosphate + diphosphate in the cytoplasm. farnesyltranstransferase (EC 2.5.1.-, 2.5.1.1, 2.5.1.10, 2.5.1.29), encoded by RHTO_02504. Included by getModelFromHomology
- 2 farnesyl diphosphate + H+ + NADPH → 2 diphosphate + NADP(+) + squalene in the cytoplasm. squalene synthase (EC 2.5.1.21), encoded by RHTO_02590. Included by getModelFromHomology
- H2O + indol-3-ylacetaldehyde + NADP(+) → 2 H+ + indole-3-acetate + NADPH in the cytoplasm. aldehyde dehydrogenase (indole-3-acetaldehyde, NADP) (EC 1.2.1.4), encoded by RHTO_04310 or RHTO_04425 or RHTO_05838. Included by getModelFromHomology
- NADP(+) + zymosterol intermediate 1c → CO2 + H+ + NADPH + zymosterol intermediate 2 in the cytoplasm. C-3 sterol dehydrogenase (EC 1.1.1.170), encoded by RHTO_05176. Included by getModelFromHomology
- H+ + NADPH + zymosterol intermediate 2 → NADP(+) + zymosterol in the cytoplasm. C-3 sterol keto reductase (zymosterol) (EC 1.1.1.270), encoded by RHTO_07171. Identified by MENECO to produce biomass components
- D-glucose 6-phosphate + NADP(+) → 6-O-phosphono-D-glucono-1,5-lactone + H+ + NADPH in the cytoplasm. glucose 6-phosphate dehydrogenase (EC 1.1.1.49), encoded by RHTO_07853. Included by getModelFromHomology
- 6-O-phosphono-D-glucono-1,5-lactone + H2O → 6-phospho-D-gluconate + H+ in the cytoplasm. 6-phosphogluconolactonase (EC 3.1.1.31), encoded by RHTO_07939. Included by getModelFromHomology
- 6-phospho-D-gluconate + NADP(+) → CO2 + D-ribulose 5-phosphate + NADPH in the cytoplasm. phosphogluconate dehydrogenase (EC 1.1.1.44), encoded by RHTO_02788. Included by getModelFromHomology
- D-ribulose 5-phosphate → ribose-5-phosphate in the cytoplasm. ribose-5-phosphate isomerase (EC 5.3.1.6), encoded by RHTO_06311. Included by getModelFromHomology
- ATP + ribose-5-phosphate → AMP + H+ + PRPP in the cytoplasm. phosphoribosylpyrophosphate synthetase (EC 2.7.6.1), encoded by RHTO_02591 or RHTO_04328. Included by getModelFromHomology
- anthranilate + PRPP → diphosphate + N-(5-phospho-beta-D-ribosyl)anthranilate in the cytoplasm. anthranilate phosphoribosyltransferase (EC 2.4.2.18), encoded by RHTO_07763. Included by getModelFromHomology
- N-(5-phospho-beta-D-ribosyl)anthranilate → 1-(2-carboxyphenylamino)-1-deoxy-D-ribulose 5-phosphate in the cytoplasm. phosphoribosylanthranilate isomerase (EC 5.3.1.24), encoded by RHTO_02564. Identified from homology to Yarrowia lipolytica
- 1-(2-carboxyphenylamino)-1-deoxy-D-ribulose 5-phosphate + H+ → 1-C-(indol-3-yl)glycerol 3-phosphate + CO2 + H2O in the cytoplasm. indole-3-glycerol-phosphate synthase (EC 4.1.1.48, 4.1.3.27), encoded by RHTO_02564. Included by getModelFromHomology
- 1-C-(indol-3-yl)glycerol 3-phosphate + L-serine → glyceraldehyde 3-phosphate + H2O + L-tryptophan in the cytoplasm. tryptophan synthase (indoleglycerol phosphate) (EC 4.2.1.20), encoded by RHTO_04213 or RHTO_04214. Included by getModelFromHomology
- glyceraldehyde 3-phosphate + NAD + phosphate → 1,3-bisphospho-D-glycerate + H+ + NADH in the cytoplasm. glyceraldehyde-3-phosphate dehydrogenase (EC 1.2.1.12), encoded by RHTO0S_19e00408g or RHTO_01292 or RHTO_03746. Included by getModelFromHomology
- 1,3-bisphospho-D-glycerate → 2,3-bisphospho-D-glyceric acid + H+ in the cytoplasm. diphosphoglyceromutase (EC 5.4.2.11), encoded by RHTO_07773. Included by getModelFromHomology
- 1,3-bisphospho-D-glycerate + ADP → 3-phosphonato-D-glycerate(3-) + ATP in the cytoplasm. phosphoglycerate kinase (EC 2.7.2.3), encoded by RHTO0S_30e00254g or RHTO_00033. Included by getModelFromHomology
- 3-phosphonato-D-glycerate(3-) + NAD → 3-phospho-hydroxypyruvate + H+ + NADH in the cytoplasm. phosphoglycerate dehydrogenase (EC 1.1.1.399, 1.1.1.95), encoded by RHTO_00279 or RHTO_07093. Included by getModelFromHomology
- 3-phospho-hydroxypyruvate + L-glutamate → 2-oxoglutarate + 3-phospho-serine in the cytoplasm. phosphoserine transaminase (EC 2.6.1.52), encoded by RHTO_03027. Included by getModelFromHomology
- 2-oxoglutarate + L-aspartate → L-glutamate + oxaloacetate in the cytoplasm. aspartate transaminase (EC 2.6.1.1), encoded by RHTO_00425. Included by getModelFromHomology
- 2-oxoadipic acid + L-glutamate → 2-oxoglutarate + L-2-aminoadipate in the cytoplasm. 2-aminoadipate transaminase (EC 2.6.1.39, 2.6.1.57, 2.6.1.7), encoded by RHTO_07353. Included by getModelFromHomology
- 2-oxoglutarate + H+ + L-glutamine + NADH → 2 L-glutamate + NAD in the cytoplasm. glutamate synthase (NADH2) (EC 1.4.1.14), encoded by RHTO_00025. Included by getModelFromHomology
- ATP + L-glutamate → ADP + L-gamma-glutamyl phosphate in the cytoplasm. glutamate 5-kinase (EC 2.7.2.11), encoded by RHTO_02811. Included by getModelFromHomology
- H+ + L-gamma-glutamyl phosphate + NADPH → L-glutamic 5-semialdehyde + NADP(+) + phosphate in the cytoplasm. glutamate-5-semialdehyde dehydrogenase (EC 1.2.1.41), encoded by RHTO_05993. Included by getModelFromHomology
- isocitrate + NADP(+) → 2-oxoglutarate + CO2 + NADPH in the cytoplasm. isocitrate dehydrogenase (NADP) (EC 1.1.1.42), encoded by RHTO_04315. Included by getModelFromHomology
- 2-oxoglutarate + L-isoleucine → (S)-3-methyl-2-oxopentanoate + L-glutamate in the cytoplasm. isoleucine transaminase (EC 2.6.1.42), encoded by RHTO_05760. Included by getModelFromHomology
- (S)-3-methyl-2-oxopentanoate + H+ → 2-methylbutanal + CO2 in the cytoplasm. 3-methyl-2-oxopentanoate decarboxylase (EC 4.1.1.-, 4.1.1.1, 4.1.1.43, 4.1.1.74), encoded by RHTO_00098. Included by getModelFromHomology
- 2-methylbutanal + H+ + NADH → 2-methylbutanol + NAD in the cytoplasm. aldehyde dehydrogenase (2-methylbutanol, NAD) (EC 1.1.1.-, 1.1.1.1, 1.1.1.284), encoded by RHTO_03062 or RHTO_03098 or RHTO_03559. Included by getModelFromHomology
- 2-methylbutanal + H+ + NADPH → 2-methylbutanol + NADP(+) in the cytoplasm. aldehyde dehydrogenase (2-methylbutanol, NADP) (EC 1.1.1.-, 1.1.1.2), encoded by RHTO_00641 or RHTO_01922 or RHTO_01930 or RHTO_03963 or RHTO_06555 or RHTO_07249 or RHTO_07889. Included by getModelFromHomology
- NADP(+) + prephenate → 3-(4-hydroxyphenyl)pyruvate + CO2 + NADPH in the cytoplasm. prephenate dehydrogenase (NADP) (EC 1.3.1.13), encoded by RHTO_05944. Included by getModelFromHomology
- 3-(4-hydroxyphenyl)pyruvate + L-glutamate → 2-oxoglutarate + L-tyrosine in the cytoplasm. tyrosine transaminase (EC 2.6.1.39, 2.6.1.57), encoded by RHTO_00143 or RHTO_07034. Identified by MENECO to produce biomass components
- 2-oxoglutarate + erythro-4-hydroxy-L-glutamic acid → 4-hydroxy-2-oxoglutarate + L-glutamate in the cytoplasm. L-erythro-4-hydroxyglutamate:2-oxoglutarate aminotransferase (EC 2.6.1.1), encoded by RHTO_00425. Included by getModelFromHomology
- 3-(imidazol-4-yl)-2-oxopropyl dihydrogen phosphate + L-glutamate → 2-oxoglutarate + L-histidinol phosphate in the cytoplasm. histidinol-phosphate transaminase (EC 2.6.1.9), encoded by RHTO_06254. Included by getModelFromHomology
- 2-oxoglutarate + L-leucine → 4-methyl-2-oxopentanoate + L-glutamate in the cytoplasm. leucine transaminase (EC 2.6.1.42), encoded by RHTO_05760. Included by getModelFromHomology
- H+ + L-allysine + L-glutamate + NADPH → H2O + L-saccharopine + NADP(+) in the cytoplasm. saccharopine dehydrogenase (NADP, L-glutamate forming) (EC 1.5.1.10), encoded by RHTO_04540. Included by getModelFromHomology
- H2O + L-saccharopine + NAD → 2-oxoglutarate + H+ + L-lysine + NADH in the cytoplasm. saccharopine dehydrogenase (NAD, L-lysine forming) (EC 1.5.1.7), encoded by RHTO_03579. Included by getModelFromHomology
- 2-oxoglutarate + ornithine → L-glutamate + L-glutamic 5-semialdehyde in the cytoplasm. ornithine transaminase (EC 2.6.1.13), encoded by RHTO_02358. Included by getModelFromHomology
- 2-oxoglutarate + L-phenylalanine → keto-phenylpyruvate + L-glutamate in the cytoplasm. phenylalanine transaminase (EC 2.6.1.39, 2.6.1.57), encoded by RHTO_00143 or RHTO_07034. Identified by MENECO to produce biomass components
- keto-phenylpyruvate + L-tryptophan → indole-3-pyruvate + L-phenylalanine in the cytoplasm. tryptophan transaminase (EC 2.6.1.57, 2.6.1.7), encoded by RHTO_07034. Identified by MENECO to produce biomass components
- H+ + indole-3-pyruvate → CO2 + indol-3-ylacetaldehyde in the cytoplasm. indole-3-pyruvate decarboxylase (EC 4.1.1.-, 4.1.1.1, 4.1.1.43, 4.1.1.74), encoded by RHTO_00098. Included by getModelFromHomology
- H+ + indol-3-ylacetaldehyde + NADH → NAD + tryptophol in the cytoplasm. aldehyde dehydrogenase (tryptophol, NAD) (EC 1.1.1.-, 1.1.1.1, 1.1.1.284), encoded by RHTO_03062 or RHTO_03098 or RHTO_03559. Included by getModelFromHomology
- L-phenylalanine + pyruvate → keto-phenylpyruvate + L-alanine in the cytoplasm. phenylalanine transaminase (EC 2.6.1.57, 2.6.1.7), encoded by RHTO_07034. Identified by MENECO to produce biomass components
- glyoxylate + L-alanine → L-glycine + pyruvate in the cytoplasm. alanine glyoxylate aminotransferase (EC 2.6.1.44), encoded by RHTO_05191. Included by getModelFromHomology
- 5-phosphoribosylamine + ATP + L-glycine → 5-phospho-ribosyl-glycineamide + ADP + H+ + phosphate in the cytoplasm. phosphoribosylglycinamidine synthetase (EC 6.3.3.1, 6.3.4.13), encoded by RHTO_01050. Included by getModelFromHomology
- 10-formyl-THF + 5-phospho-ribosyl-glycineamide → 5'-phosphoribosyl-N-formylglycineamide + H+ + THF in the cytoplasm. glycinamide ribotide transformylase (EC 2.1.2.2), encoded by RHTO_01888. Included by getModelFromHomology
- 5'-phosphoribosyl-N-formylglycineamide + ATP + H2O + L-glutamine → 5'-phosphoribosyl-N-formylglycineamidine + ADP + H+ + L-glutamate + phosphate in the cytoplasm. 5'-phosphoribosylformyl glycinamidine synthetase (EC 6.3.5.3), encoded by RHTO_02389. Included by getModelFromHomology
- 5'-phosphoribosyl-N-formylglycineamidine + ATP → 5'-phosphoribosyl-5-aminoimidazole + ADP + 2 H+ + phosphate in the cytoplasm. phopshoribosylaminoimidazole synthetase (EC 6.3.3.1, 6.3.4.13), encoded by RHTO_01050. Included by getModelFromHomology
- L-serine + THF → 5,10-methylenetetrahydrofolate + H2O + L-glycine in the cytoplasm. glycine hydroxymethyltransferase (EC 2.1.2.1), encoded by RHTO_04131. Included by getModelFromHomology
- H+ + pyruvate → acetaldehyde + CO2 in the cytoplasm. pyruvate decarboxylase (EC 4.1.1.-, 4.1.1.1, 4.1.1.43, 4.1.1.74), encoded by RHTO_00098. Included by getModelFromHomology
- 2 acetaldehyde → (R)-acetoin in the cytoplasm. acetaldehyde condensation (EC 4.1.1.-, 4.1.1.1, 4.1.1.43, 4.1.1.74), encoded by RHTO_00098. Included by getModelFromHomology
- acetaldehyde + H+ + pyruvate → (R)-acetoin + CO2 in the cytoplasm. pyruvate decarboxylase (acetoin-forming) (EC 4.1.1.-, 4.1.1.1, 4.1.1.43, 4.1.1.74), encoded by RHTO_00098. Included by getModelFromHomology
- acetaldehyde + H+ + NADH → ethanol + NAD in the cytoplasm. alcohol dehydrogenase, (acetaldehyde to ethanol) (EC 1.1.1.1), encoded by RHTO_03062 or RHTO_03098. Included by getModelFromHomology
- ethanol + NAD → acetaldehyde + H+ + NADH in the cytoplasm. alcohol dehydrogenase (ethanol to acetaldehyde) (EC 1.1.1.1), encoded by RHTO_03062. Included by getModelFromHomology
- 3-(4-hydroxyphenyl)pyruvate + L-alanine → L-tyrosine + pyruvate in the cytoplasm. tyrosine transaminase (EC 2.6.1.57, 2.6.1.7), encoded by RHTO_07034. Identified by MENECO to produce biomass components
- 2-oxoglutarate + L-tryptophan → indole-3-pyruvate + L-glutamate in the cytoplasm. tryptophan transaminase (EC 2.6.1.39, 2.6.1.57), encoded by RHTO_00143 or RHTO_07034. Identified by MENECO to produce biomass components
- 2-oxoglutarate + L-valine → 3-methyl-2-oxobutanoate + L-glutamate in the cytoplasm. valine transaminase (EC 2.6.1.42), encoded by RHTO_05760. Included by getModelFromHomology
- 3-methyl-2-oxobutanoate + H+ → CO2 + isobutyraldehyde in the cytoplasm. 3-methyl-2-oxobutanoate decarboxylase (EC 4.1.1.-, 4.1.1.1, 4.1.1.43, 4.1.1.74), encoded by RHTO_00098. Included by getModelFromHomology
- H+ + isobutyraldehyde + NADH → isobutanol + NAD in the cytoplasm. aldehyde dehydrogenase (isobutyl alcohol, NAD) (EC 1.1.1.-, 1.1.1.1, 1.1.1.284), encoded by RHTO_03062 or RHTO_03098 or RHTO_03559. Included by getModelFromHomology
- H+ + isobutyraldehyde + NADPH → isobutanol + NADP(+) in the cytoplasm. aldehyde dehydrogenase (isobutyl alcohol, NADP) (EC 1.1.1.2), encoded by RHTO_01922 or RHTO_01930 or RHTO_07249 or RHTO_07889. Included by getModelFromHomology
- ATP + H+ + L-2-aminoadipate + NADPH → AMP + diphosphate + L-allysine + NADP(+) in the cytoplasm. L-aminoadipate-semialdehyde dehydrogenase (NADPH) (EC 1.2.1.31, 1.2.1.95, 2.7.8.7), encoded by RHTO_01494 and RHTO_06911. Identified by MENECO to produce biomass components
- ATP + oxaloacetate → ADP + CO2 + phosphoenolpyruvate in the cytoplasm. phosphoenolpyruvate carboxykinase (EC 4.1.1.49), encoded by RHTO_07480. Included by getModelFromHomology
- D-erythrose 4-phosphate + H2O + phosphoenolpyruvate → 7-phospho-2-dehydro-3-deoxy-D-arabino-heptonic acid + phosphate in the cytoplasm. 3-deoxy-D-arabino-heptulosonate 7-phosphate synthetase (EC 2.5.1.54), encoded by RHTO_02272 or RHTO_03757. Included by getModelFromHomology
- 7-phospho-2-dehydro-3-deoxy-D-arabino-heptonic acid → 3-dehydroquinate + phosphate in the cytoplasm. 3-dehydroquinate synthase (EC 1.1.1.25, 2.5.1.19, 2.7.1.71, 4.2.1.10, 4.2.3.4), encoded by RHTO_01057. Included by getModelFromHomology
- 3-dehydroquinate → 3-dehydroshikimate + H2O in the cytoplasm. 3-dehydroquinate dehydratase (EC 1.1.1.25, 2.5.1.19, 2.7.1.71, 4.2.1.10, 4.2.3.4), encoded by RHTO_01057. Included by getModelFromHomology
- 3-dehydroshikimate + H+ + NADPH → NADP(+) + shikimate in the cytoplasm. shikimate dehydrogenase (EC 1.1.1.25, 2.5.1.19, 2.7.1.71, 4.2.1.10, 4.2.3.4), encoded by RHTO_01057. Included by getModelFromHomology
- ATP + shikimate → 3-phosphoshikimic acid + ADP + H+ in the cytoplasm. shikimate kinase (EC 1.1.1.25, 2.5.1.19, 2.7.1.71, 4.2.1.10, 4.2.3.4), encoded by RHTO_01057. Included by getModelFromHomology
- 3-phosphoshikimic acid + phosphoenolpyruvate → 5-O-(1-carboxyvinyl)-3-phosphoshikimic acid + phosphate in the cytoplasm. 3-phosphoshikimate 1-carboxyvinyltransferase (EC 1.1.1.25, 2.5.1.19, 2.7.1.71, 4.2.1.10, 4.2.3.4), encoded by RHTO_01057. Included by getModelFromHomology
- 5-O-(1-carboxyvinyl)-3-phosphoshikimic acid → chorismate + phosphate in the cytoplasm. chorismate synthase (EC 4.2.3.5), encoded by RHTO_05784. Included by getModelFromHomology
- chorismate + L-glutamine → anthranilate + H+ + L-glutamate + pyruvate in the cytoplasm. anthranilate synthase (EC 4.1.3.27), encoded by RHTO_02730 and RHTO_02564. Included by getModelFromHomology
- chorismate → prephenate in the cytoplasm. chorismate mutase (EC 5.4.99.5), encoded by RHTO_03895. Included by getModelFromHomology
- H+ + prephenate → CO2 + H2O + keto-phenylpyruvate in the cytoplasm. prephenate dehydratase (EC 4.2.1.51), encoded by RHTO_03474. Included by getModelFromHomology
- ADP + H+ + phosphoenolpyruvate → ATP + pyruvate in the cytoplasm. pyruvate kinase (EC 2.7.1.40), encoded by RHTO_01610. Included by getModelFromHomology
- 3-phospho-serine + H2O → L-serine + phosphate in the cytoplasm. phosphoserine phosphatase (L-serine) (EC 3.1.3.3), encoded by RHTO_03868. Identified from homology, manual curation
- L-homocysteine + L-serine → H2O + L-cystathionine in the cytoplasm. cystathionine beta-synthase (EC 4.2.1.22), encoded by RHTO_00024. Included by getModelFromHomology
- H2O + L-cystathionine → 2-oxobutanoate + ammonium + L-cysteine in the cytoplasm. cystathionine g-lyase (EC 4.4.1.1), encoded by RHTO_01498 or RHTO_02122. Included by getModelFromHomology
- L-cysteine + O-acetyl-L-homoserine → acetate + H+ + L-cystathionine in the cytoplasm. cystathionine gamma-synthase (EC 2.5.1.48), encoded by RHTO_00815. Included by getModelFromHomology
- L-cysteine + O-succinyl-L-homoserine → H+ + L-cystathionine + succinate in the cytoplasm. O-succinylhomoserine lyase (L-cysteine) (EC 4.4.1.1), encoded by RHTO_00815 or RHTO_01498 or RHTO_02122. Included by getModelFromHomology
- L-serine → ammonium + pyruvate in the cytoplasm. L-serine deaminase (EC 4.3.1.17, 4.3.1.19), encoded by RHTO_04169. Included by getModelFromHomology
- 3-phosphonato-D-glycerate(3-) → 2-phospho-D-glyceric acid in the cytoplasm. phosphoglycerate mutase (EC 5.4.2.11), encoded by RHTO_04793 or RHTO_07535 or RHTO_07773. Included by getModelFromHomology
- 2-phospho-D-glyceric acid → H2O + phosphoenolpyruvate in the cytoplasm. enolase (EC 4.2.1.11), encoded by RHTO_00323. Included by getModelFromHomology
- glyceraldehyde 3-phosphate + sedoheptulose 7-phosphate → D-erythrose 4-phosphate + D-fructose 6-phosphate in the cytoplasm. transaldolase (EC 2.2.1.2), encoded by RHTO_06955. Included by getModelFromHomology
- D-erythrose 4-phosphate + D-xylulose 5-phosphate → D-fructose 6-phosphate + glyceraldehyde 3-phosphate in the cytoplasm. transketolase 2 (EC 2.2.1.1), encoded by RHTO_03248 or RHTO_03251. Included by getModelFromHomology
- D-fructose 6-phosphate + L-glutamine → alpha-D-glucosamine 6-phosphate + L-glutamate in the cytoplasm. glutamine-fructose-6-phosphate transaminase (EC 2.6.1.16), encoded by RHTO_02328 or RHTO_02329. Included by getModelFromHomology
- ATP + D-fructose 6-phosphate → ADP + D-fructose 1,6-bisphosphate + H+ in the cytoplasm. phosphofructokinase (EC 2.7.1.11), encoded by RHTO_00494. Included by getModelFromHomology
- D-fructose 1,6-bisphosphate + H2O → D-fructose 6-phosphate + phosphate in the cytoplasm. fructose-bisphosphatase (EC 3.1.3.11), encoded by RHTO_03046. Included by getModelFromHomology
- D-fructose 1,6-bisphosphate → dihydroxyacetone phosphate + glyceraldehyde 3-phosphate in the cytoplasm. fructose-bisphosphate aldolase (EC 4.1.2.13), encoded by RHTO_03043. Included by getModelFromHomology
- dihydroxyacetone phosphate → glyceraldehyde 3-phosphate in the cytoplasm. triose-phosphate isomerase (EC 5.3.1.1), encoded by RHTO_01329. Included by getModelFromHomology
- H2O + L-glutamine + PRPP → 5-phosphoribosylamine + diphosphate + L-glutamate in the cytoplasm. phosphoribosylpyrophosphate amidotransferase (EC 2.4.2.14), encoded by RHTO_02924. Included by getModelFromHomology
- D-xylulose 5-phosphate + ribose-5-phosphate → glyceraldehyde 3-phosphate + sedoheptulose 7-phosphate in the cytoplasm. transketolase 1 (EC 2.2.1.1), encoded by RHTO_03248 or RHTO_03251. Included by getModelFromHomology
- ATP + sedoheptulose 7-phosphate → ADP + H+ + sedoheptulose 1,7-bisphosphate in the cytoplasm. phosphofructokinase (s7p) (EC 2.7.1.11), encoded by RHTO_00494. Included by getModelFromHomology
- sedoheptulose 1,7-bisphosphate → D-erythrose 4-phosphate + dihydroxyacetone phosphate in the cytoplasm. sedoheptulose 1,7-bisphosphate D-glyceraldehyde-3-phosphate-lyase (EC 4.1.2.13), encoded by RHTO_03043. Included by getModelFromHomology
- sedoheptulose 1,7-bisphosphate → phosphate + sedoheptulose 7-phosphate in the cytoplasm. sedoheptulose bisphosphatase (EC 3.1.3.37), encoded by RHTO_05036. Included by getModelFromHomology
- D-ribulose 5-phosphate → D-xylulose 5-phosphate in the cytoplasm. ribulose 5-phosphate 3-epimerase (EC 5.1.3.1), encoded by RHTO_05984. Included by getModelFromHomology
- S-adenosyl-L-methionine + zymosterol → fecosterol + H+ + S-adenosyl-L-homocysteine in the cytoplasm. S-adenosyl-methionine delta-24-sterol-c-methyltransferase (EC 2.1.1.41), encoded by RHTO_00856. Included by getModelFromHomology
- fecosterol → episterol in the cytoplasm. C-8 sterol isomerase (EC 5.-.-.-), encoded by RHTO_02709. Included by getModelFromHomology
- episterol + H+ + NADPH + oxygen → ergosta-5,7,24(28)-trien-3beta-ol + 2 H2O + NADP(+) in the cytoplasm. C-5 sterol desaturase (EC 1.14.19.20), encoded by RHTO_05229. Included by getModelFromHomology
- ergosta-5,7,24(28)-trien-3beta-ol + H+ + NADPH + oxygen → ergosta-5,7,22,24(28)-tetraen-3beta-ol + 2 H2O + NADP(+) in the cytoplasm. C-22 sterol desaturase (NADP) (EC 1.14.19.41), encoded by RHTO_01252. Included by getModelFromHomology
- isopentenyl diphosphate → prenyl diphosphate(3-) in the cytoplasm. isopentenyl-diphosphate D-isomerase (EC 5.3.3.2), encoded by RHTO_05138. Included by getModelFromHomology
- (R)-mevalonate + CTP → (R)-5-phosphomevalonic acid + CDP + H+ in the cytoplasm. mevalonate kinase (ctp) (EC 2.7.1.36), encoded by RHTO_02122. Identified by MENECO to produce biomass components
- ATP + CDP → ADP + CTP in the cytoplasm. nucleoside diphosphate kinase (EC 2.7.4.6), encoded by RHTO_03292. Included by getModelFromHomology
- (R)-mevalonate + GTP → (R)-5-phosphomevalonic acid + GDP + H+ in the cytoplasm. mevalonate kinase (gtp) (EC 2.7.1.36), encoded by RHTO_02122. Identified by MENECO to produce biomass components
- (R)-mevalonate + UTP → (R)-5-phosphomevalonic acid + H+ + UDP in the cytoplasm. mevalonate kinase (UTP) (EC 2.7.1.36), encoded by RHTO_02122. Identified by MENECO to produce biomass components
- acetyl-CoA + L-homoserine → CoA + O-acetyl-L-homoserine in the cytoplasm. homoserine O-trans-acetylase (EC 2.3.1.31), encoded by RHTO_04917. Included by getModelFromHomology
- methanethiol + O-acetyl-L-homoserine → acetate + H+ + L-methionine in the cytoplasm. O-acetylhomoserine (thiol)-lyase (EC 2.5.1.47, 2.5.1.49), encoded by RHTO_02616. Included by getModelFromHomology
- hydrogen sulfide + O-acetyl-L-homoserine → acetate + H+ + L-homocysteine in the cytoplasm. O-acetylhomoserine (thiol)-lyase (EC 2.5.1.47, 2.5.1.49), encoded by RHTO_02616. Included by getModelFromHomology
- (2S)-2-isopropyl-3-oxosuccinate + H+ → 4-methyl-2-oxopentanoate + CO2 in the mitochondrion. 2-oxo-4-methyl-3-carboxypentanoate decarboxylation (EC 2.6.1.42), encoded by RHTO_08045. Included by getModelFromHomology
- adenosine 3',5'-bismonophosphate + H2O → AMP + phosphate in the cytoplasm. 3',5'-bisphosphate nucleotidase (EC 3.1.3.7), encoded by RHTO_03653. Included by getModelFromHomology
- H+ + 2 pyruvate → 2-acetyllactic acid + CO2 in the mitochondrion. acetolactate synthase (EC 2.2.1.6), encoded by (RHTO_03988 and RHTO_03298) or RHTO_03298. Included by getModelFromHomology
- 2-acetyllactic acid + H+ + NADPH → (R)-2,3-dihydroxy-3-methylbutanoate + NADP(+) in the mitochondrion. acetohydroxy acid isomeroreductase (EC 1.1.1.86), encoded by RHTO_04566. Included by getModelFromHomology
- (R)-2,3-dihydroxy-3-methylbutanoate → 3-methyl-2-oxobutanoate + H2O in the mitochondrion. dihydroxy-acid dehydratase (2,3-dihydroxy-3-methylbutanoate) (EC 4.2.1.9), encoded by RHTO_06694 or RHTO_08062. Included by getModelFromHomology
- acetaldehyde + H2O + NADP(+) → acetate + 2 H+ + NADPH in the mitochondrion. aldehyde dehydrogenase (acetylaldehyde, NADP) (EC 1.2.1.5), encoded by RHTO_02062 or RHTO_04310 or RHTO_04425 or RHTO_05838. Included by getModelFromHomology
- acetate + ATP + CoA → acetyl-CoA + AMP + diphosphate in the mitochondrion. acetyl-CoA synthetase (EC 6.2.1.1), encoded by RHTO_08027. Included by getModelFromHomology
- 2 acetyl-CoA → acetoacetyl-CoA + CoA in the mitochondrion. acetyl-CoA C-acetyltransferase (EC 2.3.1.9), encoded by RHTO_02048. Included by getModelFromHomology
- acetoacetyl-CoA + acetyl-CoA + H2O → 3-hydroxy-3-methylglutaryl-CoA + CoA + H+ in the mitochondrion. hydroxymethylglutaryl CoA synthase (EC 2.3.3.10), encoded by RHTO_02305. Included by getModelFromHomology
- acetyl-CoA + H2O + oxaloacetate → citrate + CoA + H+ in the mitochondrion. citrate synthase (EC 2.3.3.1), encoded by RHTO_06406. Manual curation
- citrate → cis-aconitate + H2O in the mitochondrion. citrate to cis-aconitate(3-) (EC 4.2.1.3), encoded by RHTO_00539 or RHTO_08030. Included by getModelFromHomology
- cis-aconitate + H2O → isocitrate in the mitochondrion. cis-aconitate(3-) to isocitrate (EC 4.2.1.3), encoded by RHTO_00539 or RHTO_08030. Included by getModelFromHomology
- isocitrate + NAD → 2-oxoglutarate + CO2 + NADH in the mitochondrion. isocitrate dehydrogenase (NAD+) (EC 1.1.1.41), encoded by RHTO_01289 or RHTO_01290. Manual curation
- 2-oxoglutarate + L-isoleucine → (S)-3-methyl-2-oxopentanoate + L-glutamate in the mitochondrion. isoleucine transaminase (EC 2.6.1.42), encoded by RHTO_08045. Included by getModelFromHomology
- 2-acetamido-5-oxopentanoate + L-glutamate → 2-oxoglutarate + N(2)-acetyl-L-ornithine in the mitochondrion. acteylornithine transaminase (EC 2.6.1.11), encoded by RHTO_07003. Included by getModelFromHomology
- 2-oxoglutarate + erythro-4-hydroxy-L-glutamic acid → 4-hydroxy-2-oxoglutarate + L-glutamate in the mitochondrion. L-erythro-4-hydroxyglutamate:2-oxoglutarate aminotransferase (EC 2.6.1.1), encoded by RHTO_01027. Included by getModelFromHomology
- L-glutamate + oxaloacetate → 2-oxoglutarate + L-aspartate in the mitochondrion. aspartate transaminase (EC 2.6.1.1), encoded by RHTO_01027. Included by getModelFromHomology
- 2-oxoglutarate + L-leucine → 4-methyl-2-oxopentanoate + L-glutamate in the mitochondrion. leucine transaminase (EC 2.6.1.42), encoded by RHTO_08045. Included by getModelFromHomology